One subsystem of AGORA2 Bifidobacterium asteroides Hma3, a genome-scale metabolic model of Bifidobacterium asteroides Hma3, version 2.01: 10 reactions and 9 genes.

reaction | equation | compartment | EC | gene rule | PMID
Myo-inositol-1-phosphate isomerase | 1D-myo-inositol 1-phosphate(2-) <-> D-Glucose 6-phosphate | cytosol | 5.5.1.4 | JF71_RS07970 | -
Myo-Inositol 1-Phosphatase | Water + 1D-myo-inositol 1-phosphate(2-) -> myo-inositol + hydrogenphosphate | cytosol | 3.1.3.25 | JF71_RS05610 | -
inositol 2 dehydrogenase | myo-inositol + Nicotinamide adenine dinucleotide -> 2-Inosose + proton + Nicotinamide adenine dinucleotide - reduced | cytosol | 1.1.1.18 | JF71_RS07740 | -
2-Inosose dehydratase | 2-Inosose -> D-2,3-Diketo 4-deoxy-epi-inositol + Water | cytosol | 4.2.1.44 | JF71_RS05430 or JF71_RS07735 | -
D-2,3-Diketo 4-deoxy-epi-inositol dehydratase | D-2,3-Diketo 4-deoxy-epi-inositol + Water -> 2-deoxy-5-keto-D-gluconic acid + proton | cytosol | 3.7.1 | JF71_RS07695 or JF71_RS05485 | -
5-deoxy-glucuronate isomerase (EC 5.3.1.-) | 5-Deoxy glucuronic acid <-> 2-deoxy-5-keto-D-gluconic acid | cytosol | 5.3.1.30 | JF71_RS05450 or JF71_RS07705 | -
2-Deoxy-5-Keto-D-gluconate kinase | ATP + 2-deoxy-5-keto-D-gluconic acid -> ADP + 6-phosphonato-5-dehydro-2-deoxy-D-gluconate(3-) + proton | cytosol | 2.7.1.92 | (JF71_RS07705 or JF71_RS05450) and unknown gene | -
D-2,3-Dikety 4-deoxy-epi-inisitol dehydratase | D-2,3-Diketo 4-deoxy-epi-inositol + Water -> 5-Deoxy glucuronic acid + proton | cytosol | 3.7.1.22 | JF71_RS05485 or JF71_RS07695 | -
Myo-Inositol 3-Phosphatase | Water + 1D-myo-inositol 3-phosphate(2-) -> myo-inositol + hydrogenphosphate | cytosol | 3.1.3.25 | JF71_RS05610 | -
Myo-Inositol 4-Phosphatase | Water + 1D-myo-inositol 4-phosphate(2-) -> myo-inositol + hydrogenphosphate | cytosol | 3.1.3.25 | JF71_RS05610 | -

Genes: JF71_RS05430, JF71_RS07735, JF71_RS05450, JF71_RS07705, JF71_RS07695, JF71_RS05485, JF71_RS07740, JF71_RS07970, JF71_RS05610

Subsystem: Inositol phosphate metabolism